A KEGG organism pathway
Organism: Listeria monocytogenes SLCC2540 (serotype 3b) (Prokaryotes > Bacteria > Bacilli > Listeria)
Derived from the reference map by orthology, which does not show that the pathway is active here.

## Reaction sequence 1
Step 1: 5-Phospho-alpha-D-ribose 1-diphosphate + L-Glutamine => 5-Phosphoribosylamine. 5-Phosphoribosylamine + Diphosphate + L-Glutamate <=> L-Glutamine + 5-Phospho-alpha-D-ribose 1-diphosphate + H2O (R01072, EC 2.4.2.14). Catalysed by amidophosphoribosyltransferase: purF (LMOSLCC2540_1848).
Step 2: 5-Phosphoribosylamine => 5'-Phosphoribosylglycinamide. ATP + 5-Phosphoribosylamine + Glycine <=> ADP + Orthophosphate + 5'-Phosphoribosylglycinamide (R04144, EC 6.3.4.13). Catalysed by phosphoribosylamine---glycine ligase: purD (LMOSLCC2540_1844).
Step 3: 5'-Phosphoribosylglycinamide => 5'-Phosphoribosyl-N-formylglycinamide. 10-Formyltetrahydrofolate + 5'-Phosphoribosylglycinamide <=> Tetrahydrofolate + 5'-Phosphoribosyl-N-formylglycinamide (R04325, EC 2.1.2.2). Catalysed by phosphoribosylglycinamide formyltransferase 1: purN (LMOSLCC2540_1846).
Step 4: 5'-Phosphoribosyl-N-formylglycinamide => 2-(Formamido)-N1-(5'-phosphoribosyl)acetamidine. ATP + 5'-Phosphoribosyl-N-formylglycinamide + L-Glutamine + H2O <=> ADP + Orthophosphate + 2-(Formamido)-N1-(5'-phosphoribosyl)acetamidine + L-Glutamate (R04463, EC 6.3.5.3). Catalysed by phosphoribosylformylglycinamidine synthase subunit PurS: purS (LMOSLCC2540_1851); phosphoribosylformylglycinamidine synthase subunit PurQ / glutaminase: purQ (LMOSLCC2540_1850); phosphoribosylformylglycinamidine synthase subunit PurL: purL (LMOSLCC2540_1849).
Step 5: 2-(Formamido)-N1-(5'-phosphoribosyl)acetamidine => Aminoimidazole ribotide. ATP + 2-(Formamido)-N1-(5'-phosphoribosyl)acetamidine <=> ADP + Orthophosphate + Aminoimidazole ribotide (R04208, EC 6.3.3.1). Catalysed by phosphoribosylformylglycinamidine cyclo-ligase: purM (LMOSLCC2540_1847).
Step 6: Aminoimidazole ribotide => 5-Carboxyamino-1-(5-phospho-D-ribosyl)imidazole. ATP + Aminoimidazole ribotide + HCO3- <=> ADP + Orthophosphate + 5-Carboxyamino-1-(5-phospho-D-ribosyl)imidazole (R07404, EC 6.3.4.18). Catalysed by 5-(carboxyamino)imidazole ribonucleotide synthase: purK (LMOSLCC2540_1854).
Step 7: 5-Carboxyamino-1-(5-phospho-D-ribosyl)imidazole <=> 1-(5-Phospho-D-ribosyl)-5-amino-4-imidazolecarboxylate (R07405, EC 5.4.99.18). Catalysed by 5-(carboxyamino)imidazole ribonucleotide mutase: purE (LMOSLCC2540_1855).
Step 8: 1-(5-Phospho-D-ribosyl)-5-amino-4-imidazolecarboxylate <=> 1-(5'-Phosphoribosyl)-5-amino-4-(N-succinocarboxamide)-imidazole. ATP + 1-(5-Phospho-D-ribosyl)-5-amino-4-imidazolecarboxylate + L-Aspartate <=> ADP + Orthophosphate + 1-(5'-Phosphoribosyl)-5-amino-4-(N-succinocarboxamide)-imidazole (R04591, EC 6.3.2.6). Catalysed by phosphoribosylaminoimidazole-succinocarboxamide synthase: purC (LMOSLCC2540_1852).
Step 9: 1-(5'-Phosphoribosyl)-5-amino-4-(N-succinocarboxamide)-imidazole <=> 1-(5'-Phosphoribosyl)-5-amino-4-imidazolecarboxamide. 1-(5'-Phosphoribosyl)-5-amino-4-(N-succinocarboxamide)-imidazole <=> Fumarate + 1-(5'-Phosphoribosyl)-5-amino-4-imidazolecarboxamide (R04559, EC 4.3.2.2). Catalysed by adenylosuccinate lyase: purB (LMOSLCC2540_1853).
Step 10: 1-(5'-Phosphoribosyl)-5-amino-4-imidazolecarboxamide => 1-(5'-Phosphoribosyl)-5-formamido-4-imidazolecarboxamide. 10-Formyltetrahydrofolate + 1-(5'-Phosphoribosyl)-5-amino-4-imidazolecarboxamide <=> Tetrahydrofolate + 1-(5'-Phosphoribosyl)-5-formamido-4-imidazolecarboxamide (R04560, EC 2.1.2.3). Catalysed by phosphoribosylaminoimidazolecarboxamide formyltransferase / IMP cyclohydrolase: purH (LMOSLCC2540_1845).
Step 11: 1-(5'-Phosphoribosyl)-5-formamido-4-imidazolecarboxamide <=> IMP. IMP + H2O <=> 1-(5'-Phosphoribosyl)-5-formamido-4-imidazolecarboxamide (R01127, EC 3.5.4.10). Catalysed by phosphoribosylaminoimidazolecarboxamide formyltransferase / IMP cyclohydrolase: purH.

## Reaction sequence 2
Step 1: IMP => Xanthosine 5'-phosphate. IMP + NAD+ + H2O <=> Xanthosine 5'-phosphate + NADH + H+ (R01130, EC 1.1.1.205). Catalysed by IMP dehydrogenase: LMOSLCC2540_0140, guaB (LMOSLCC2540_2811).
Step 2: Xanthosine 5'-phosphate => GMP. ATP + Xanthosine 5'-phosphate + Ammonia <=> AMP + Diphosphate + GMP (R01230, EC 6.3.5.2). Catalysed by GMP synthase (glutamine-hydrolysing): guaA (LMOSLCC2540_1093). Alternatively: ATP + Xanthosine 5'-phosphate + L-Glutamine + H2O <=> AMP + Diphosphate + GMP + L-Glutamate (R01231, EC 6.3.5.2). Catalysed by GMP synthase (glutamine-hydrolysing): guaA.
Step 3: GMP <=> GDP. ATP + GMP <=> ADP + GDP (R00332, EC 2.7.4.8). Catalysed by guanylate kinase: gmk (LMOSLCC2540_1909).
Step 4: GDP <=> GTP. ATP + GDP <=> ADP + GTP (R00330, EC 2.7.4.6). Catalysed by nucleoside-diphosphate kinase: ndk (LMOSLCC2540_2010).

## Reaction sequence 3
Step 1: IMP => N6-(1,2-Dicarboxyethyl)-AMP. GTP + IMP + L-Aspartate <=> GDP + Orthophosphate + N6-(1,2-Dicarboxyethyl)-AMP (R01135, EC 6.3.4.4). Catalysed by adenylosuccinate synthase: purA (LMOSLCC2540_0062).
Step 2: N6-(1,2-Dicarboxyethyl)-AMP => AMP. N6-(1,2-Dicarboxyethyl)-AMP <=> Fumarate + AMP (R01083, EC 4.3.2.2). Catalysed by adenylosuccinate lyase: purB.
Step 3: AMP <=> ADP. ATP + AMP <=> 2 ADP (R00127, EC 2.7.4.3). Catalysed by adenylate kinase: adk (LMOSLCC2540_2652).
Step 4: ADP <=> ATP. ATP + NDP <=> ADP + Nucleoside triphosphate (R00331, EC 2.7.4.6). Catalysed by nucleoside-diphosphate kinase: ndk.

## Reaction sequence 4
Step 1: ADP => dADP. dADP + Thioredoxin disulfide + H2O <=> Thioredoxin + ADP (R02017, EC 1.17.4.1). Catalysed by ribonucleoside-diphosphate reductase alpha chain: nrdA (LMOSLCC2540_2253); ribonucleoside-diphosphate reductase beta chain: nrdB (LMOSLCC2540_2252).
Step 2: dADP <=> dATP. ATP + dADP <=> ADP + dATP (R01137, EC 2.7.4.6). Catalysed by nucleoside-diphosphate kinase: ndk.
Step 3: New starting compound: GDP => dGDP. dGDP + Thioredoxin disulfide + H2O <=> GDP + Thioredoxin (R02019, EC 1.17.4.1). Catalysed by ribonucleoside-diphosphate reductase alpha chain: nrdA; ribonucleoside-diphosphate reductase beta chain: nrdB.
Step 4: dGDP <=> dGTP. ATP + dGDP <=> ADP + dGTP (R01857, EC 2.7.4.6). Catalysed by nucleoside-diphosphate kinase: ndk.
Step 5: New starting compound: CDP => dCDP. dCDP + Thioredoxin disulfide + H2O <=> Thioredoxin + CDP (R02024, EC 1.17.4.1). Catalysed by ribonucleoside-diphosphate reductase alpha chain: nrdA; ribonucleoside-diphosphate reductase beta chain: nrdB.
Step 6: dCDP => dCTP. ATP + dCDP <=> ADP + dCTP (R02326, EC 2.7.4.6). Catalysed by nucleoside-diphosphate kinase: ndk.
Step 7: New starting compound: UDP => dUDP. dUDP + Thioredoxin disulfide + H2O <=> Thioredoxin + UDP (R02018, EC 1.17.4.1). Catalysed by ribonucleoside-diphosphate reductase alpha chain: nrdA; ribonucleoside-diphosphate reductase beta chain: nrdB.
Step 8: dUDP => dUTP. ATP + dUDP <=> ADP + dUTP (R02331, EC 2.7.4.6). Catalysed by nucleoside-diphosphate kinase: ndk.

## Reaction sequence 5 (genes listed for only part of it)
Step 1: GMP => Guanosine. GMP + H2O <=> Guanosine + Orthophosphate (R01227, EC 3.1.3.5). Catalysed by 5'-nucleotidase: LMOSLCC2540_0319.
Step 2: Guanosine <=> Guanine. Guanosine + Orthophosphate <=> Guanine + alpha-D-Ribose 1-phosphate (R02147, EC 2.4.2.1). Catalysed by purine-nucleoside phosphorylase: punA (LMOSLCC2540_2034); purine-nucleoside phosphorylase: deoD (LMOSLCC2540_1938).
Step 3: Guanine => Xanthine. Reaction R01676. No gene is listed for this step.
Step 4: Xanthine => Urate. Reaction R02103 or R02107. No gene is listed for this step.

## Further reactions
* IMP => Inosine. IMP + H2O <=> Inosine + Orthophosphate (R01126, EC 3.1.3.5). Catalysed by 5'-nucleotidase: LMOSLCC2540_0319.
* AMP => Adenosine. AMP + H2O <=> Adenosine + Orthophosphate (R00183, EC 3.1.3.5). Catalysed by 5'-nucleotidase: LMOSLCC2540_0319.
* Inosine <=> Hypoxanthine. Inosine + Orthophosphate <=> Hypoxanthine + alpha-D-Ribose 1-phosphate (R01863, EC 2.4.2.1). Catalysed by purine-nucleoside phosphorylase: punA; purine-nucleoside phosphorylase: deoD.
* D-Ribose 5-phosphate => 5-Phospho-alpha-D-ribose 1-diphosphate. ATP + D-Ribose 5-phosphate <=> AMP + 5-Phospho-alpha-D-ribose 1-diphosphate (R01049, EC 2.7.6.1). Catalysed by ribose-phosphate pyrophosphokinase: prs-1 (LMOSLCC2540_0202), prs-2 (LMOSLCC2540_0515).
* 1-(5'-Phosphoribosyl)-5-amino-4-imidazolecarboxamide <=> 5-Amino-4-imidazolecarboxyamide. 1-(5'-Phosphoribosyl)-5-amino-4-imidazolecarboxamide + Diphosphate <=> 5-Amino-4-imidazolecarboxyamide + 5-Phospho-alpha-D-ribose 1-diphosphate (R04378, EC 2.4.2.7). Catalysed by adenine phosphoribosyltransferase: apt (LMOSLCC2540_1603).
* Adenine => Hypoxanthine. Adenine + H2O <=> Hypoxanthine + Ammonia (R01244, EC 3.5.4.2). Catalysed by adenine deaminase: adeC (LMOSLCC2540_1822).
* Hypoxanthine => IMP. IMP + Diphosphate <=> Hypoxanthine + 5-Phospho-alpha-D-ribose 1-diphosphate (R01132, EC 2.4.2.8). Catalysed by bifunctional protein TilS/HprT: LMOSLCC2540_0222.
* Adenine <=> Deoxyadenosine. Deoxyadenosine + Orthophosphate <=> Adenine + 2-Deoxy-D-ribose 1-phosphate (R02557, EC 2.4.2.1). Catalysed by purine-nucleoside phosphorylase: punA; purine-nucleoside phosphorylase: deoD.
* dAMP <=> dADP. ATP + dAMP <=> ADP + dADP (R01547, EC 2.7.4.3). Catalysed by adenylate kinase: adk.
* dAMP <=> Deoxyadenosine. dAMP + H2O <=> Deoxyadenosine + Orthophosphate (R02088, EC 3.1.3.5). Catalysed by 5'-nucleotidase: LMOSLCC2540_0319.
* Deoxyinosine <=> Hypoxanthine. Deoxyinosine + Orthophosphate <=> Hypoxanthine + 2-Deoxy-D-ribose 1-phosphate (R02748, EC 2.4.2.1). Catalysed by purine-nucleoside phosphorylase: punA; purine-nucleoside phosphorylase: deoD.
* AMP <=> Adenine. AMP + Diphosphate <=> Adenine + 5-Phospho-alpha-D-ribose 1-diphosphate (R00190, EC 2.4.2.7). Catalysed by adenine phosphoribosyltransferase: apt.
* Adenosine <=> Adenine. Adenosine + Orthophosphate <=> Adenine + alpha-D-Ribose 1-phosphate (R01561, EC 2.4.2.1). Catalysed by purine-nucleoside phosphorylase: punA; purine-nucleoside phosphorylase: deoD.
* Xanthine => Xanthosine 5'-phosphate. Xanthosine 5'-phosphate + Diphosphate <=> Xanthine + 5-Phospho-alpha-D-ribose 1-diphosphate (R02142, EC 2.4.2.22, 2.4.2.8). Catalysed by xanthine phosphoribosyltransferase: xpt (LMOSLCC2540_1966); bifunctional protein TilS/HprT: LMOSLCC2540_0222.
* Xanthosine 5'-phosphate => Xanthosine. Xanthosine 5'-phosphate + H2O <=> Xanthosine + Orthophosphate (R02719, EC 3.1.3.5). Catalysed by 5'-nucleotidase: LMOSLCC2540_0319.
* Xanthosine <=> Xanthine. Xanthosine + Orthophosphate <=> Xanthine + alpha-D-Ribose 1-phosphate (R02297, EC 2.4.2.1). Catalysed by purine-nucleoside phosphorylase: punA; purine-nucleoside phosphorylase: deoD.
* Carbamoyl phosphate => HCO3- + Ammonia. ATP + Ammonia + HCO3- <=> ADP + Carbamoyl phosphate + H2O (R00150, EC 2.7.2.2). Catalysed by carbamate kinase: arcC (LMOSLCC2540_0045).
* P1,P4-Bis(5'-adenosyl)tetraphosphate => ADP. P1,P4-Bis(5'-adenosyl)tetraphosphate + H2O <=> 2 ADP (R00125, EC 3.6.1.41). Catalysed by bis(5'-nucleosyl)-tetraphosphatase (symmetrical): LMOSLCC2540_1566.
* ATP => dATP. ATP + Formate <=> dATP + CO2 + H2O (R11634, EC 1.1.98.6). Catalysed by ribonucleoside-triphosphate reductase (formate): nrdD (LMOSLCC2540_0292).
* Guanine => GMP. GMP + Diphosphate <=> Guanine + 5-Phospho-alpha-D-ribose 1-diphosphate (R01229, EC 2.4.2.22, 2.4.2.8). Catalysed by xanthine phosphoribosyltransferase: xpt; bifunctional protein TilS/HprT: LMOSLCC2540_0222.
* dGTP => dGMP. dGTP + H2O <=> dGMP + Diphosphate (R01855, EC 3.6.1.-). Catalysed by XTP/dITP diphosphohydrolase: LMOSLCC2540_1220.
* dGMP <=> Deoxyguanosine. dGMP + H2O <=> Deoxyguanosine + Orthophosphate (R01968, EC 3.1.3.5). Catalysed by 5'-nucleotidase: LMOSLCC2540_0319.
* dGMP <=> dGDP. ATP + dGMP <=> ADP + dGDP (R02090, EC 2.7.4.8). Catalysed by guanylate kinase: gmk.
* N6-Succino-2-amino-2'-deoxyadenylate => dZMP. N6-Succino-2-amino-2'-deoxyadenylate <=> dZMP + Fumarate (R12851, EC 4.3.2.2). Catalysed by adenylosuccinate lyase: purB.
* dZMP => dZDP. dZMP + ATP <=> dZDP + ADP (R12852, EC 2.7.4.8). Catalysed by guanylate kinase: gmk.
* dZDP => dZTP. dZDP + ATP <=> dZTP + ADP (R12853, EC 2.7.4.6). Catalysed by nucleoside-diphosphate kinase: ndk.
* Deoxyguanosine <=> Guanine. Deoxyguanosine + Orthophosphate <=> Guanine + 2-Deoxy-D-ribose 1-phosphate (R01969, EC 2.4.2.1). Catalysed by purine-nucleoside phosphorylase: punA; purine-nucleoside phosphorylase: deoD.
* dGTP => Deoxyguanosine. dGTP + H2O <=> Deoxyguanosine + Triphosphate (R01856, EC 3.1.5.1). Catalysed by dGTPase: dgt (LMOSLCC2540_2697).
* GTP => Guanosine 3'-diphosphate 5'-triphosphate. ATP + GTP <=> AMP + Guanosine 3'-diphosphate 5'-triphosphate (R00429, EC 2.7.6.5). Catalysed by GTP diphosphokinase / guanosine-3',5'-bis(diphosphate) 3'-diphosphatase: relA (LMOSLCC2540_1602); GTP pyrophosphokinase: LMOSLCC2540_0801, LMOSLCC2540_0966.
* Guanosine 3',5'-bis(diphosphate) <=> GDP. Guanosine 3',5'-bis(diphosphate) + H2O <=> GDP + Diphosphate (R00336, EC 3.1.7.2). Catalysed by GTP diphosphokinase / guanosine-3',5'-bis(diphosphate) 3'-diphosphatase: relA.
* GTP => dGTP. GTP + Formate <=> dGTP + CO2 + H2O (R11633, EC 1.1.98.6). Catalysed by ribonucleoside-triphosphate reductase (formate): nrdD.
* IDP <=> ITP. ATP + IDP <=> ADP + ITP (R00722, EC 2.7.4.6). Catalysed by nucleoside-diphosphate kinase: ndk.
* ITP => IMP. ITP + H2O <=> IMP + Diphosphate (R00720, EC 3.6.1.66). Catalysed by XTP/dITP diphosphohydrolase: LMOSLCC2540_1220.
* ADP-ribose => D-Ribose 5-phosphate. ADP-ribose + H2O <=> AMP + D-Ribose 5-phosphate (R01054, EC 3.6.1.13, 3.6.1.-). Catalysed by ADP-ribose diphosphatase: nudF (LMOSLCC2540_2046).
* alpha-D-Ribose 1-phosphate <=> D-Ribose 5-phosphate (R01057, EC 5.4.2.2, 5.4.2.7). Catalysed by phosphoglucomutase: LMOSLCC2540_2508; phosphopentomutase: deoB (LMOSLCC2540_2035).
* XTP => Xanthosine 5'-phosphate. XTP + H2O <=> Xanthosine 5'-phosphate + Diphosphate (R02720, EC 3.6.1.66). Catalysed by XTP/dITP diphosphohydrolase: LMOSLCC2540_1220.
* dIDP <=> dITP. ATP + dIDP <=> ADP + dITP (R03530, EC 2.7.4.6). Catalysed by nucleoside-diphosphate kinase: ndk.
* dITP => 2'-Deoxyinosine 5'-phosphate. dITP + H2O <=> 2'-Deoxyinosine 5'-phosphate + Diphosphate (R03531, EC 3.6.1.66). Catalysed by XTP/dITP diphosphohydrolase: LMOSLCC2540_1220.
* 2',3'-Cyclic AMP => 3'-AMP. 2',3'-Cyclic AMP + H2O <=> 3'-AMP (R03537, EC 3.1.4.16). Catalysed by 2',3'-cyclic-nucleotide 2'-phosphodiesterase: LMOSLCC2540_1453.
* 2',3'-Cyclic GMP => Guanosine 3'-phosphate. 2',3'-Cyclic GMP + H2O <=> Guanosine 3'-phosphate (R05135, EC 3.1.4.16). Catalysed by 2',3'-cyclic-nucleotide 2'-phosphodiesterase: LMOSLCC2540_1453.

Name of this pathway: Purine metabolism - Listeria monocytogenes SLCC2540 (serotype 3b)
KEGG pathway lmot00230
Class: Metabolism > Nucleotide metabolism

## Modules complete in this genome
* De novo purine biosynthesis, PRPP + glutamine => IMP (M00048)
* Adenine ribonucleotide biosynthesis, IMP => ADP,ATP (M00049)
* Guanine ribonucleotide biosynthesis, IMP => GDP,GTP (M00050)
* Deoxyribonucleotide biosynthesis, ADP/GDP/CDP/UDP => dATP/dGTP/dCTP/dUTP (M00053)
* PRPP biosynthesis, ribose-5P => PRPP (M00005)
